Fatty acid metabolism - Nocardiopsis sp. LDBS0036
KEGG pathway nocb01212
Organism: Nocardiopsis sp. LDBS0036 (Prokaryotes > Bacteria > Actinomycetota > Nocardiopsis)
Projected from a reference pathway through KEGG orthologs, so not all of it need apply to this organism.
Only part of this genome's gene assignments is listed here.
Class: Pathway map

beta-Oxidation (module M00087, partly present)
(1) Palmitoyl-CoA => trans-Hexadec-2-enoyl-CoA. Palmitoyl-CoA + FAD <=> trans-Hexadec-2-enoyl-CoA + FADH2 (R01279, EC 1.3.3.6, 1.3.8.7, 1.3.8.8). Catalysed by acyl-CoA oxidase: UIS43_00285, UIS43_09720; acyl-CoA dehydrogenase: UIS43_08245, UIS43_27380; long-chain-acyl-CoA dehydrogenase: UIS43_14500.
(2) trans-Hexadec-2-enoyl-CoA <=> (S)-3-Hydroxyhexadecanoyl-CoA. (S)-3-Hydroxyhexadecanoyl-CoA <=> trans-Hexadec-2-enoyl-CoA + H2O (R04738, EC 4.2.1.17). Catalysed by enoyl-CoA hydratase: UIS43_22830.
(3) (S)-3-Hydroxyhexadecanoyl-CoA <=> 3-Oxopalmitoyl-CoA. Reaction R04737.
(4) 3-Oxopalmitoyl-CoA <=> Tetradecanoyl-CoA + Acetyl-CoA. Tetradecanoyl-CoA + Acetyl-CoA <=> CoA + 3-Oxopalmitoyl-CoA (R03991, EC 2.3.1.16). Catalysed by acetyl-CoA acyltransferase: UIS43_07830, UIS43_14490.
(5) Tetradecanoyl-CoA => trans-Tetradec-2-enoyl-CoA. Tetradecanoyl-CoA + FAD <=> trans-Tetradec-2-enoyl-CoA + FADH2 (R03990, EC 1.3.3.6, 1.3.8.7, 1.3.8.8). Catalysed by acyl-CoA oxidase: UIS43_00285, UIS43_09720; acyl-CoA dehydrogenase: UIS43_08245, UIS43_27380; long-chain-acyl-CoA dehydrogenase: UIS43_14500.
(6) trans-Tetradec-2-enoyl-CoA <=> (S)-3-Hydroxytetradecanoyl-CoA. (S)-3-Hydroxytetradecanoyl-CoA <=> trans-Tetradec-2-enoyl-CoA + H2O (R04740, EC 4.2.1.17). Catalysed by enoyl-CoA hydratase: UIS43_22830.
(7) (S)-3-Hydroxytetradecanoyl-CoA <=> 3-Oxotetradecanoyl-CoA. Reaction R04739.
(8) 3-Oxotetradecanoyl-CoA <=> Lauroyl-CoA + Acetyl-CoA. Lauroyl-CoA + Acetyl-CoA <=> CoA + 3-Oxotetradecanoyl-CoA (R03858, EC 2.3.1.16). Catalysed by acetyl-CoA acyltransferase: UIS43_07830, UIS43_14490.
(9) Lauroyl-CoA => 2-trans-Dodecenoyl-CoA. Lauroyl-CoA + FAD <=> 2-trans-Dodecenoyl-CoA + FADH2 (R03857, EC 1.3.3.6, 1.3.8.7, 1.3.8.8). Catalysed by acyl-CoA oxidase: UIS43_00285, UIS43_09720; acyl-CoA dehydrogenase: UIS43_08245, UIS43_27380; long-chain-acyl-CoA dehydrogenase: UIS43_14500.
(10) 2-trans-Dodecenoyl-CoA <=> (S)-3-Hydroxydodecanoyl-CoA. (S)-3-Hydroxydodecanoyl-CoA <=> 2-trans-Dodecenoyl-CoA + H2O (R04170, EC 4.2.1.17). Catalysed by enoyl-CoA hydratase: UIS43_22830.
(11) (S)-3-Hydroxydodecanoyl-CoA <=> 3-Oxododecanoyl-CoA. Reaction R04741.
(12) 3-Oxododecanoyl-CoA <=> Decanoyl-CoA + Acetyl-CoA. Decanoyl-CoA + Acetyl-CoA <=> CoA + 3-Oxododecanoyl-CoA (R04742, EC 2.3.1.16). Catalysed by acetyl-CoA acyltransferase: UIS43_07830, UIS43_14490.
(13) Decanoyl-CoA => trans-Dec-2-enoyl-CoA. Decanoyl-CoA + FAD <=> trans-Dec-2-enoyl-CoA + FADH2 (R04754, EC 1.3.3.6, 1.3.8.7, 1.3.8.8). Catalysed by acyl-CoA oxidase: UIS43_00285, UIS43_09720; acyl-CoA dehydrogenase: UIS43_08245, UIS43_27380; long-chain-acyl-CoA dehydrogenase: UIS43_14500.
(14) trans-Dec-2-enoyl-CoA <=> (S)-Hydroxydecanoyl-CoA. (S)-Hydroxydecanoyl-CoA <=> trans-Dec-2-enoyl-CoA + H2O (R04744, EC 4.2.1.17). Catalysed by enoyl-CoA hydratase: UIS43_22830.
(15) (S)-Hydroxydecanoyl-CoA <=> 3-Oxodecanoyl-CoA. Reaction R04743.
(16) 3-Oxodecanoyl-CoA <=> Octanoyl-CoA + Acetyl-CoA. Octanoyl-CoA + Acetyl-CoA <=> CoA + 3-Oxodecanoyl-CoA (R03778, EC 2.3.1.16). Catalysed by acetyl-CoA acyltransferase: UIS43_07830, UIS43_14490.
(17) Octanoyl-CoA => trans-Oct-2-enoyl-CoA. Octanoyl-CoA + FAD <=> trans-Oct-2-enoyl-CoA + FADH2 (R03777, EC 1.3.3.6, 1.3.8.7, 1.3.8.8). Catalysed by acyl-CoA oxidase: UIS43_00285, UIS43_09720; acyl-CoA dehydrogenase: UIS43_08245, UIS43_27380; long-chain-acyl-CoA dehydrogenase: UIS43_14500.
(18) trans-Oct-2-enoyl-CoA <=> (S)-3-Hydroxyoctanoyl-CoA. (S)-3-Hydroxyoctanoyl-CoA <=> trans-Oct-2-enoyl-CoA + H2O (R04746, EC 4.2.1.17). Catalysed by enoyl-CoA hydratase: UIS43_22830.
(19) (S)-3-Hydroxyoctanoyl-CoA <=> 3-Oxooctanoyl-CoA. Reaction R04745.
(20) 3-Oxooctanoyl-CoA <=> Hexanoyl-CoA + Acetyl-CoA. Hexanoyl-CoA + Acetyl-CoA <=> CoA + 3-Oxooctanoyl-CoA (R04747, EC 2.3.1.16). Catalysed by acetyl-CoA acyltransferase: UIS43_07830, UIS43_14490.
(21) Hexanoyl-CoA => trans-Hex-2-enoyl-CoA. Hexanoyl-CoA + FAD <=> trans-Hex-2-enoyl-CoA + FADH2 (R04751, EC 1.3.3.6, 1.3.8.1, 1.3.8.7, 1.3.8.8). Catalysed by acyl-CoA oxidase: UIS43_00285, UIS43_09720; butyryl-CoA dehydrogenase: UIS43_17215; acyl-CoA dehydrogenase: UIS43_08245, UIS43_27380; long-chain-acyl-CoA dehydrogenase: UIS43_14500.
(22) trans-Hex-2-enoyl-CoA <=> (S)-Hydroxyhexanoyl-CoA. (S)-Hydroxyhexanoyl-CoA <=> trans-Hex-2-enoyl-CoA + H2O (R04749, EC 4.2.1.17). Catalysed by enoyl-CoA hydratase: UIS43_22830.
(23) (S)-Hydroxyhexanoyl-CoA <=> 3-Oxohexanoyl-CoA. Reaction R04748.
(24) 3-Oxohexanoyl-CoA <=> Butanoyl-CoA + Acetyl-CoA. Acetyl-CoA + Butanoyl-CoA <=> CoA + 3-Oxohexanoyl-CoA (R01177, EC 2.3.1.16, 2.3.1.9). Catalysed by acetyl-CoA C-acetyltransferase: UIS43_21945, UIS43_23350; acetyl-CoA acyltransferase: UIS43_07830, UIS43_14490.
(25) Butanoyl-CoA <=> Crotonoyl-CoA. Butanoyl-CoA + FAD <=> FADH2 + Crotonoyl-CoA (R01175, EC 1.3.3.6, 1.3.8.1, 1.3.8.7). Catalysed by acyl-CoA oxidase: UIS43_00285, UIS43_09720; butyryl-CoA dehydrogenase: UIS43_17215; acyl-CoA dehydrogenase: UIS43_08245, UIS43_27380.
(26) Crotonoyl-CoA <=> (S)-3-Hydroxybutanoyl-CoA. (S)-3-Hydroxybutanoyl-CoA <=> Crotonoyl-CoA + H2O (R03026, EC 4.2.1.17). Catalysed by enoyl-CoA hydratase: UIS43_22830.
(27) (S)-3-Hydroxybutanoyl-CoA <=> Acetoacetyl-CoA. Reaction R01975.
(28) Acetoacetyl-CoA <=> Acetyl-CoA. 2 Acetyl-CoA <=> CoA + Acetoacetyl-CoA (R00238, EC 2.3.1.16, 2.3.1.9). Catalysed by acetyl-CoA C-acetyltransferase: UIS43_21945, UIS43_23350; acetyl-CoA acyltransferase: UIS43_07830, UIS43_14490.

Fatty acid biosynthesis, initiation (module M00082, partly present)
(1) Acetyl-CoA => Malonyl-CoA. ATP + Acetyl-CoA + HCO3- <=> ADP + Orthophosphate + Malonyl-CoA (R00742, EC 6.4.1.2). Catalysed by acetyl-CoA/propionyl-CoA/long-chain acyl-CoA carboxylase, biotin carboxylase, biotin carboxyl carrier protein: UIS43_13400.
(2) Malonyl-CoA => Malonyl-[acyl-carrier protein]. Malonyl-CoA + Acyl-carrier protein <=> CoA + Malonyl-[acyl-carrier protein] (R01626, EC 2.3.1.39). Catalysed by [acyl-carrier-protein] S-malonyltransferase: UIS43_08395.
(3) From the substrate of step 1: Acetyl-CoA => Acetyl-[acyl-carrier protein]. Reaction R01624.
(4) Acetyl-[acyl-carrier protein] + Malonyl-[acyl-carrier protein] => Acetoacetyl-[acp]. Acetyl-[acyl-carrier protein] + Malonyl-[acyl-carrier protein] <=> Acetoacetyl-[acp] + CO2 + Acyl-carrier protein (R04355, EC 2.3.1.179). Catalysed by 3-oxoacyl-[acyl-carrier-protein] synthase II: fabF (UIS43_08410), UIS43_25700.
* Alternative to steps 3-4: Acetyl-CoA + Malonyl-[acyl-carrier protein] => Acetoacetyl-[acp]. Acetyl-CoA + Malonyl-[acyl-carrier protein] <=> Acetoacetyl-[acp] + CoA + CO2 (R10707, EC 2.3.1.180). Catalysed by 3-oxoacyl-[acyl-carrier-protein] synthase III: UIS43_08400.

Further reactions
* Acetoacetyl-[acp] => (3R)-3-Hydroxybutanoyl-[acyl-carrier protein]. (3R)-3-Hydroxybutanoyl-[acyl-carrier protein] + NADP+ <=> Acetoacetyl-[acp] + NADPH + H+ (R04533, EC 1.1.1.100). Catalysed by 3-oxoacyl-[acyl-carrier protein] reductase: fabG (UIS43_03280), UIS43_03645, UIS43_04745, UIS43_06780, UIS43_07545, UIS43_16575, UIS43_16880, UIS43_18185, fabG (UIS43_24130), UIS43_24420, UIS43_27685.
* Butyryl-[acp] + Malonyl-[acyl-carrier protein] => 3-Oxohexanoyl-[acp]. Butyryl-[acp] + Malonyl-[acyl-carrier protein] <=> 3-Oxohexanoyl-[acp] + CO2 + Acyl-carrier protein (R04952, EC 2.3.1.179). Catalysed by 3-oxoacyl-[acyl-carrier-protein] synthase II: fabF, UIS43_25700.
* 3-Oxohexanoyl-[acp] => (3R)-3-Hydroxyhexanoyl-[acyl-carrier protein]. (3R)-3-Hydroxyhexanoyl-[acyl-carrier protein] + NADP+ <=> 3-Oxohexanoyl-[acp] + NADPH + H+ (R04953, EC 1.1.1.100). Catalysed by 3-oxoacyl-[acyl-carrier protein] reductase: fabG, UIS43_03645, UIS43_04745, UIS43_06780, UIS43_07545, UIS43_16575, UIS43_16880, UIS43_18185, UIS43_24420, UIS43_27685.
* Hexanoyl-[acp] + Malonyl-[acyl-carrier protein] => 3-Oxooctanoyl-[acp]. Hexanoyl-[acp] + Malonyl-[acyl-carrier protein] <=> 3-Oxooctanoyl-[acp] + CO2 + Acyl-carrier protein (R04957, EC 2.3.1.179). Catalysed by 3-oxoacyl-[acyl-carrier-protein] synthase II: fabF, UIS43_25700.
* 3-Oxooctanoyl-[acp] => (3R)-3-Hydroxyoctanoyl-[acyl-carrier protein]. (3R)-3-Hydroxyoctanoyl-[acyl-carrier protein] + NADP+ <=> 3-Oxooctanoyl-[acp] + NADPH + H+ (R04536, EC 1.1.1.100). Catalysed by 3-oxoacyl-[acyl-carrier protein] reductase: fabG, UIS43_03645, UIS43_04745, UIS43_06780, UIS43_07545, UIS43_16575, UIS43_16880, UIS43_18185, UIS43_24420, UIS43_27685.
* Octanoyl-[acp] + Malonyl-[acyl-carrier protein] => 3-Oxodecanoyl-[acp]. Octanoyl-[acp] + Malonyl-[acyl-carrier protein] <=> 3-Oxodecanoyl-[acp] + CO2 + Acyl-carrier protein (R04960, EC 2.3.1.179). Catalysed by 3-oxoacyl-[acyl-carrier-protein] synthase II: fabF, UIS43_25700.
* 3-Oxodecanoyl-[acp] => (3R)-3-Hydroxydecanoyl-[acyl-carrier protein]. (3R)-3-Hydroxydecanoyl-[acyl-carrier protein] + NADP+ <=> 3-Oxodecanoyl-[acp] + NADPH (R04534, EC 1.1.1.100). Catalysed by 3-oxoacyl-[acyl-carrier protein] reductase: fabG, UIS43_03645, UIS43_04745, UIS43_06780, UIS43_07545, UIS43_16575, UIS43_16880, UIS43_18185, UIS43_24420, UIS43_27685.
* Decanoyl-[acp] + Malonyl-[acyl-carrier protein] => 3-Oxododecanoyl-[acp]. Decanoyl-[acp] + Malonyl-[acyl-carrier protein] <=> 3-Oxododecanoyl-[acp] + CO2 + Acyl-carrier protein (R04963, EC 2.3.1.179). Catalysed by 3-oxoacyl-[acyl-carrier-protein] synthase II: fabF, UIS43_25700.
* 3-Oxododecanoyl-[acp] => (3R)-3-Hydroxydodecanoyl-[acyl-carrier protein]. (3R)-3-Hydroxydodecanoyl-[acyl-carrier protein] + NADP+ <=> 3-Oxododecanoyl-[acp] + NADPH + H+ (R04964, EC 1.1.1.100). Catalysed by 3-oxoacyl-[acyl-carrier protein] reductase: fabG, UIS43_03645, UIS43_04745, UIS43_06780, UIS43_07545, UIS43_16575, UIS43_16880, UIS43_18185, UIS43_24420, UIS43_27685.
* Dodecanoyl-[acyl-carrier protein] + Malonyl-[acyl-carrier protein] => 3-Oxotetradecanoyl-[acp]. Dodecanoyl-[acyl-carrier protein] + Malonyl-[acyl-carrier protein] <=> 3-Oxotetradecanoyl-[acp] + CO2 + Acyl-carrier protein (R04726, EC 2.3.1.179). Catalysed by 3-oxoacyl-[acyl-carrier-protein] synthase II: fabF, UIS43_25700.
* 3-Oxotetradecanoyl-[acp] => (3R)-3-Hydroxytetradecanoyl-[acyl-carrier protein]. (3R)-3-Hydroxytetradecanoyl-[acyl-carrier protein] + NADP+ <=> 3-Oxotetradecanoyl-[acp] + NADPH + H+ (R04566, EC 1.1.1.100). Catalysed by 3-oxoacyl-[acyl-carrier protein] reductase: fabG, UIS43_03645, UIS43_04745, UIS43_06780, UIS43_07545, UIS43_16575, UIS43_16880, UIS43_18185, UIS43_24420, UIS43_27685.
* Tetradecanoyl-[acp] + Malonyl-[acyl-carrier protein] => 3-Oxohexadecanoyl-[acp]. Tetradecanoyl-[acp] + Malonyl-[acyl-carrier protein] <=> 3-Oxohexadecanoyl-[acp] + CO2 + Acyl-carrier protein (R04968, EC 2.3.1.179). Catalysed by 3-oxoacyl-[acyl-carrier-protein] synthase II: fabF, UIS43_25700.
* 3-Oxohexadecanoyl-[acp] => (3R)-3-Hydroxypalmitoyl-[acyl-carrier protein]. (3R)-3-Hydroxypalmitoyl-[acyl-carrier protein] + NADP+ <=> 3-Oxohexadecanoyl-[acp] + NADPH + H+ (R04543, EC 1.1.1.100). Catalysed by 3-oxoacyl-[acyl-carrier protein] reductase: fabG, UIS43_03645, UIS43_04745, UIS43_06780, UIS43_07545, UIS43_16575, UIS43_16880, UIS43_18185, UIS43_24420, UIS43_27685.
* (6Z,9Z,12Z,15Z,18Z,21Z)-Tetracosahexaenoyl-CoA => (2E,6Z,9Z,12Z,15Z,18Z,21Z)-Tetracosaheptaenoyl-CoA. (6Z,9Z,12Z,15Z,18Z,21Z)-Tetracosahexaenoyl-CoA + Oxygen <=> (2E,6Z,9Z,12Z,15Z,18Z,21Z)-Tetracosaheptaenoyl-CoA + Hydrogen peroxide (R07934, EC 1.3.3.6). Catalysed by acyl-CoA oxidase: UIS43_00285, UIS43_09720.
* (6Z,9Z,12Z,15Z,18Z)-Tetracosapentaenoyl-CoA => (2E,6Z,9Z,12Z,15Z,18Z)-Tetracosahexaenoyl-CoA. (6Z,9Z,12Z,15Z,18Z)-Tetracosapentaenoyl-CoA + Oxygen <=> (2E,6Z,9Z,12Z,15Z,18Z)-Tetracosahexaenoyl-CoA + Hydrogen peroxide (R07950, EC 1.3.3.6). Catalysed by acyl-CoA oxidase: UIS43_00285, UIS43_09720.
* Hexadecanoic acid => Palmitoyl-CoA. ATP + Hexadecanoic acid + CoA <=> AMP + Palmitoyl-CoA + Diphosphate (R01280, EC 6.2.1.3). Catalysed by long-chain-fatty-acid---CoA ligase: UIS43_03475, UIS43_09280, UIS43_09630, UIS43_10310.
* Hexadecanoyl-[acp] => 3-Oxostearoyl-[acp]. Hexadecanoyl-[acp] + Malonyl-[acyl-carrier protein] <=> 3-Oxostearoyl-[acp] + Acyl-carrier protein + CO2 (R07762, EC 2.3.1.179). Catalysed by 3-oxoacyl-[acyl-carrier-protein] synthase II: fabF, UIS43_25700.
* 3-Oxostearoyl-[acp] => (3R)-3-Hydroxyoctadecanoyl-[acyl-carrier protein]. 3-Oxostearoyl-[acp] + NADPH + H+ <=> (3R)-3-Hydroxyoctadecanoyl-[acyl-carrier protein] + NADP+ (R07763, EC 1.1.1.100). Catalysed by 3-oxoacyl-[acyl-carrier protein] reductase: fabG, UIS43_03645, UIS43_04745, UIS43_06780, UIS43_07545, UIS43_16575, UIS43_16880, UIS43_18185, UIS43_24420, UIS43_27685.
* Links Stearoyl-CoA and Oleoyl-CoA. Stearoyl-CoA + 2 Ferrocytochrome b5 + Oxygen + 2 H+ <=> Oleoyl-CoA + 2 Ferricytochrome b5 + 2 H2O (R02222, EC 1.14.19.1). Catalysed by stearoyl-CoA desaturase (Delta-9 desaturase): UIS43_13625.

Modules complete in this genome
* beta-Oxidation, acyl-CoA synthesis (M00086)
